A KEGG organism pathway
Organism: Enterobacter lignolyticus SCF1 (Prokaryotes > Bacteria > Enterobacteria > Pluralibacter)
Genes are placed on KEGG's reference pathway by orthology. The organism may not use every step.

## Reaction sequence 1
1) Pyruvate => (S)-2-Acetolactate. (S)-2-Acetolactate + CO2 <=> 2 Pyruvate (R00226, EC 2.2.1.6). Catalysed by acetolactate synthase I/II/III large subunit: Entcl_0028, Entcl_3648, Entcl_4269; acetolactate synthase I/III small subunit: Entcl_0029, Entcl_3647; acetolactate synthase II small subunit: Entcl_4268.
2) (S)-2-Acetolactate <=> 3-Hydroxy-3-methyl-2-oxobutanoic acid (R05071, EC 1.1.1.86). Catalysed by ketol-acid reductoisomerase: Entcl_4255.
3) 3-Hydroxy-3-methyl-2-oxobutanoic acid => (R)-2,3-Dihydroxy-3-methylbutanoate. (R)-2,3-Dihydroxy-3-methylbutanoate + NADP+ <=> 3-Hydroxy-3-methyl-2-oxobutanoic acid + NADPH + H+ (R04440, EC 1.1.1.86). Catalysed by ketol-acid reductoisomerase: Entcl_4255.
- Alternative to steps 2-3: (S)-2-Acetolactate => (R)-2,3-Dihydroxy-3-methylbutanoate. (R)-2,3-Dihydroxy-3-methylbutanoate + NADP+ <=> (S)-2-Acetolactate + NADPH + H+ (R04439, EC 1.1.1.86). Catalysed by ketol-acid reductoisomerase: Entcl_4255.
4) (R)-2,3-Dihydroxy-3-methylbutanoate => 3-Methyl-2-oxobutanoic acid. (R)-2,3-Dihydroxy-3-methylbutanoate <=> 3-Methyl-2-oxobutanoic acid + H2O (R04441, EC 4.2.1.9). Catalysed by dihydroxy-acid dehydratase: Entcl_4266.
5) 3-Methyl-2-oxobutanoic acid <=> L-Valine. L-Valine + 2-Oxoglutarate <=> 3-Methyl-2-oxobutanoic acid + L-Glutamate (R01214, EC 2.6.1.42). Catalysed by branched-chain amino acid aminotransferase: Entcl_4267.
6) New starting compound: 2-Oxobutanoate => (S)-2-Aceto-2-hydroxybutanoate. Pyruvate + 2-Oxobutanoate <=> (S)-2-Aceto-2-hydroxybutanoate + CO2 (R08648, EC 2.2.1.6). Catalysed by acetolactate synthase I/II/III large subunit: Entcl_0028, Entcl_3648, Entcl_4269; acetolactate synthase I/III small subunit: Entcl_0029, Entcl_3647; acetolactate synthase II small subunit: Entcl_4268.
7) (S)-2-Aceto-2-hydroxybutanoate <=> (R)-3-Hydroxy-3-methyl-2-oxopentanoate (R05069, EC 1.1.1.86). Catalysed by ketol-acid reductoisomerase: Entcl_4255.
8) (R)-3-Hydroxy-3-methyl-2-oxopentanoate => (R)-2,3-Dihydroxy-3-methylpentanoate. (R)-2,3-Dihydroxy-3-methylpentanoate + NADP+ <=> (R)-3-Hydroxy-3-methyl-2-oxopentanoate + NADPH + H+ (R05068, EC 1.1.1.86). Catalysed by ketol-acid reductoisomerase: Entcl_4255.
9) (R)-2,3-Dihydroxy-3-methylpentanoate => (S)-3-Methyl-2-oxopentanoic acid. (R)-2,3-Dihydroxy-3-methylpentanoate <=> (S)-3-Methyl-2-oxopentanoic acid + H2O (R05070, EC 4.2.1.9). Catalysed by dihydroxy-acid dehydratase: Entcl_4266.
10) (S)-3-Methyl-2-oxopentanoic acid <=> L-Isoleucine. L-Isoleucine + 2-Oxoglutarate <=> (S)-3-Methyl-2-oxopentanoic acid + L-Glutamate (R02199, EC 2.6.1.42). Catalysed by branched-chain amino acid aminotransferase: Entcl_4267.

## Reaction sequence 2
1) Oxaloacetate + Acetyl-CoA => Citrate. Citrate + CoA <=> Acetyl-CoA + H2O + Oxaloacetate (R00351, EC 2.3.3.1, 2.3.3.5). Catalysed by citrate synthase: Entcl_3106; 2-methylcitrate synthase: Entcl_1378.
2) Citrate => Isocitrate. Citrate <=> cis-Aconitate + H2O (R01325, EC 4.2.1.3). Catalysed by aconitate hydratase 2 / 2-methylisocitrate dehydratase: Entcl_3608; aconitate hydratase A / 2-methylisocitrate dehydratase: Entcl_2511. Then: Isocitrate <=> cis-Aconitate + H2O (R01900, EC 4.2.1.3). Catalysed by aconitate hydratase 2 / 2-methylisocitrate dehydratase: Entcl_3608; aconitate hydratase A / 2-methylisocitrate dehydratase: Entcl_2511. Alternatively: Citrate <=> Isocitrate (R01324, EC 4.2.1.3). Catalysed by aconitate hydratase 2 / 2-methylisocitrate dehydratase: Entcl_3608; aconitate hydratase A / 2-methylisocitrate dehydratase: Entcl_2511.
3) Isocitrate => 2-Oxoglutarate. Isocitrate + NADP+ <=> Oxalosuccinate + NADPH + H+ (R01899, EC 1.1.1.42). Catalysed by isocitrate dehydrogenase: Entcl_2658. Then: Oxalosuccinate <=> 2-Oxoglutarate + CO2 (R00268, EC 1.1.1.42). Catalysed by isocitrate dehydrogenase: Entcl_2658. Alternatively: Isocitrate + NADP+ <=> 2-Oxoglutarate + CO2 + NADPH + H+ (R00267, EC 1.1.1.42). Catalysed by isocitrate dehydrogenase: Entcl_2658.

## Reaction sequence 3
1) L-Glutamate => N-Acetyl-L-glutamate. Acetyl-CoA + L-Glutamate <=> CoA + N-Acetyl-L-glutamate (R00259, EC 2.3.1.1). Catalysed by amino-acid N-acetyltransferase: Entcl_0912.
2) N-Acetyl-L-glutamate => N-Acetyl-L-glutamate 5-phosphate. ATP + N-Acetyl-L-glutamate <=> ADP + N-Acetyl-L-glutamate 5-phosphate (R02649, EC 2.7.2.8). Catalysed by acetylglutamate kinase: Entcl_4282.
3) N-Acetyl-L-glutamate 5-phosphate => N-Acetyl-L-glutamate 5-semialdehyde. N-Acetyl-L-glutamate 5-semialdehyde + Orthophosphate + NADP+ <=> N-Acetyl-L-glutamate 5-phosphate + NADPH + H+ (R03443, EC 1.2.1.38). Catalysed by N-acetyl-gamma-glutamyl-phosphate reductase: Entcl_4283.
4) N-Acetyl-L-glutamate 5-semialdehyde => N-Acetylornithine. N-Acetylornithine + 2-Oxoglutarate <=> N-Acetyl-L-glutamate 5-semialdehyde + L-Glutamate (R02283, EC 2.6.1.11). Catalysed by acetylornithine/N-succinyldiaminopimelate aminotransferase: Entcl_0368.
5) N-Acetylornithine => L-Ornithine. N-Acetylornithine + H2O <=> Acetate + L-Ornithine (R00669, EC 3.5.1.16). Catalysed by acetylornithine deacetylase: Entcl_4284.

## Reaction sequence 4
1) 3-Methyl-2-oxobutanoic acid + Acetyl-CoA => alpha-Isopropylmalate. alpha-Isopropylmalate + CoA <=> Acetyl-CoA + 3-Methyl-2-oxobutanoic acid + H2O (R01213, EC 2.3.3.13). Catalysed by 2-isopropylmalate synthase: Entcl_3650.
2) alpha-Isopropylmalate => (2R,3S)-3-Isopropylmalate. alpha-Isopropylmalate <=> 2-Isopropylmaleate + H2O (R03968, EC 4.2.1.33). Catalysed by 3-isopropylmalate/(R)-2-methylmalate dehydratase large subunit: Entcl_3652; 3-isopropylmalate/(R)-2-methylmalate dehydratase small subunit: Entcl_3653. Then: (2R,3S)-3-Isopropylmalate <=> 2-Isopropylmaleate + H2O (R04001, EC 4.2.1.33). Catalysed by 3-isopropylmalate/(R)-2-methylmalate dehydratase large subunit: Entcl_3652; 3-isopropylmalate/(R)-2-methylmalate dehydratase small subunit: Entcl_3653.
3) (2R,3S)-3-Isopropylmalate => 4-Methyl-2-oxopentanoate. (2R,3S)-3-Isopropylmalate + NAD+ <=> (2S)-2-Isopropyl-3-oxosuccinate + NADH + H+ (R04426, EC 1.1.1.85). Catalysed by 3-isopropylmalate dehydrogenase: Entcl_3651. Then: 4-Methyl-2-oxopentanoate + CO2 <=> (2S)-2-Isopropyl-3-oxosuccinate (R01652). Non-enzymatic.

## Reaction sequence 5
1) Pyruvate + Thiamin diphosphate => 2-(alpha-Hydroxyethyl)thiamine diphosphate. Pyruvate + Thiamin diphosphate <=> 2-(alpha-Hydroxyethyl)thiamine diphosphate + CO2 (R00014, EC 1.2.4.1, 2.2.1.6). Catalysed by pyruvate dehydrogenase E1 component: Entcl_3614; acetolactate synthase I/II/III large subunit: Entcl_0028, Entcl_3648, Entcl_4269; acetolactate synthase I/III small subunit: Entcl_0029, Entcl_3647; acetolactate synthase II small subunit: Entcl_4268.
2) 2-(alpha-Hydroxyethyl)thiamine diphosphate + Enzyme N6-(lipoyl)lysine <=> [Dihydrolipoyllysine-residue acetyltransferase] S-acetyldihydrolipoyllysine + Thiamin diphosphate (R03270, EC 1.2.4.1). Catalysed by pyruvate dehydrogenase E1 component: Entcl_3614.
3) [Dihydrolipoyllysine-residue acetyltransferase] S-acetyldihydrolipoyllysine => Acetyl-CoA + Enzyme N6-(dihydrolipoyl)lysine. Acetyl-CoA + Enzyme N6-(dihydrolipoyl)lysine <=> CoA + [Dihydrolipoyllysine-residue acetyltransferase] S-acetyldihydrolipoyllysine (R02569, EC 2.3.1.12). Catalysed by pyruvate dehydrogenase E2 component (dihydrolipoyllysine-residue acetyltransferase): Entcl_3613.
- Alternative to steps 1-3: Pyruvate => Acetyl-CoA. Pyruvate + CoA + NAD+ <=> Acetyl-CoA + CO2 + NADH + H+ (R00209, EC 1.2.1.104). Catalysed by pyruvate dehydrogenase E1 component: Entcl_3614; dihydrolipoyl dehydrogenase: Entcl_3612; pyruvate dehydrogenase E2 component (dihydrolipoyllysine-residue acetyltransferase): Entcl_3613. Alternatively: 2 Reduced ferredoxin + Acetyl-CoA + CO2 + 2 H+ <=> 2 Oxidized ferredoxin + Pyruvate + CoA (R01196, EC 1.2.7.1). Catalysed by pyruvate-ferredoxin/flavodoxin oxidoreductase: Entcl_2436. Alternatively: Pyruvate + CoA + Oxidized flavodoxin <=> Acetyl-CoA + CO2 + Reduced flavodoxin (R10866, EC 1.2.8.1). Catalysed by pyruvate-ferredoxin/flavodoxin oxidoreductase: Entcl_2436.
4) Enzyme N6-(dihydrolipoyl)lysine => Enzyme N6-(lipoyl)lysine. Enzyme N6-(dihydrolipoyl)lysine + NAD+ <=> Enzyme N6-(lipoyl)lysine + NADH + H+ (R07618, EC 1.8.1.4). Catalysed by dihydrolipoyl dehydrogenase: Entcl_3612.

## Reaction sequence 6 (genes listed for only part of it)
1) L-Aspartate => 4-Phospho-L-aspartate. ATP + L-Aspartate <=> ADP + 4-Phospho-L-aspartate (R00480, EC 2.7.2.4). Catalysed by aspartate kinase: Entcl_0244, Entcl_4142.
2) 4-Phospho-L-aspartate => L-Aspartate 4-semialdehyde. L-Aspartate 4-semialdehyde + Orthophosphate + NADP+ <=> 4-Phospho-L-aspartate + NADPH + H+ (R02291, EC 1.2.1.11). Catalysed by aspartate-semialdehyde dehydrogenase: Entcl_0307.
3) L-Aspartate 4-semialdehyde => L-2,4-Diaminobutanoate. L-Glutamate + L-Aspartate 4-semialdehyde <=> 2-Oxoglutarate + L-2,4-Diaminobutanoate (R06977, EC 2.6.1.76). Catalysed by diaminobutyrate-2-oxoglutarate transaminase: Entcl_0243.
4) L-2,4-Diaminobutanoate => N(gamma)-Acetyldiaminobutyrate. Reaction R06978. No gene is listed for this step.
5) N(gamma)-Acetyldiaminobutyrate => Ectoine. Reaction R06979. No gene is listed for this step.

## Reaction sequence 7 (genes listed for only part of it)
1) Pyruvate => (R)-2-Methylmalate. Reaction R07399. No gene is listed for this step.
2) (R)-2-Methylmalate => 2-Methylmaleate. (R)-2-Methylmalate <=> 2-Methylmaleate + H2O (R03896, EC 4.2.1.35). Catalysed by 3-isopropylmalate/(R)-2-methylmalate dehydratase large subunit: Entcl_3652; 3-isopropylmalate/(R)-2-methylmalate dehydratase small subunit: Entcl_3653.
3) 2-Methylmaleate => D-erythro-3-Methylmalate. 2-Methylmaleate + H2O <=> D-erythro-3-Methylmalate (R03898, EC 4.2.1.35). Catalysed by 3-isopropylmalate/(R)-2-methylmalate dehydratase large subunit: Entcl_3652; 3-isopropylmalate/(R)-2-methylmalate dehydratase small subunit: Entcl_3653.
4) D-erythro-3-Methylmalate => 2-Oxobutanoate. 2-Oxobutanoate + CO2 + NADH + H+ <=> D-erythro-3-Methylmalate + NAD+ (R00994, EC 1.1.1.85). Catalysed by 3-isopropylmalate dehydrogenase: Entcl_3651.

## Further reactions
- 2-Oxoglutarate <=> L-Glutamate. L-Alanine + 2-Oxoglutarate <=> Pyruvate + L-Glutamate (R00258, EC 2.6.1.2). Catalysed by alanine-synthesizing transaminase: Entcl_1439.
- Links 2-Oxoglutarate + L-Phenylalanine and L-Glutamate + Phenylpyruvate. L-Phenylalanine + 2-Oxoglutarate <=> Phenylpyruvate + L-Glutamate (R00694, EC 2.6.1.1). Catalysed by aspartate aminotransferase: Entcl_2857.
- Links 2-Oxoglutarate + L-Tyrosine and L-Glutamate + 3-(4-Hydroxyphenyl)pyruvate. L-Tyrosine + 2-Oxoglutarate <=> 3-(4-Hydroxyphenyl)pyruvate + L-Glutamate (R00734, EC 2.6.1.1). Catalysed by aspartate aminotransferase: Entcl_2857.
- 2-Oxoglutarate => Succinyl-CoA. 2-Oxoglutarate + CoA + NAD+ <=> Succinyl-CoA + CO2 + NADH + H+ (R08549, EC 1.2.1.105). Catalysed by 2-oxoglutarate dehydrogenase E1 component: Entcl_3101; dihydrolipoyl dehydrogenase: Entcl_3612; 2-oxoglutarate dehydrogenase E2 component (dihydrolipoamide succinyltransferase): Entcl_3100.
- 2-Oxoadipate => Glutaryl-CoA. 2-Oxoadipate + CoA + NAD+ <=> Glutaryl-CoA + CO2 + NADH + H+ (R01933, EC 1.2.1.-). Catalysed by dihydrolipoyl dehydrogenase: Entcl_3612; 2-oxoglutarate dehydrogenase E2 component (dihydrolipoamide succinyltransferase): Entcl_3100.
- 3-Methyl-2-oxobutanoic acid => 2-Methylpropanoyl-CoA. 3-Methyl-2-oxobutanoic acid + CoA + NAD+ <=> 2-Methylpropanoyl-CoA + CO2 + NADH + H+ (R01210, EC 1.2.1.25). Catalysed by dihydrolipoyl dehydrogenase: Entcl_3612.
- 2-Oxobutanoate <=> (S)-2-Aminobutanoate. (S)-2-Aminobutanoate + 2-Oxoglutarate <=> 2-Oxobutanoate + L-Glutamate (R10991, EC 2.6.1.42). Catalysed by branched-chain amino acid aminotransferase: Entcl_4267.
- (S)-3-Methyl-2-oxopentanoic acid => (S)-2-Methylbutanoyl-CoA. (S)-3-Methyl-2-oxopentanoic acid + CoA + NAD+ <=> (S)-2-Methylbutanoyl-CoA + CO2 + NADH + H+ (R03171, EC 1.2.1.25). Catalysed by dihydrolipoyl dehydrogenase: Entcl_3612.
- Oxaloacetate <=> L-Aspartate. L-Aspartate + 2-Oxoglutarate <=> Oxaloacetate + L-Glutamate (R00355, EC 2.6.1.1). Catalysed by aspartate aminotransferase: Entcl_2857.
- alpha-Isopropylmalate => (2R,3S)-3-Isopropylmalate. (2R,3S)-3-Isopropylmalate <=> alpha-Isopropylmalate (R10170, EC 4.2.1.33). Catalysed by 3-isopropylmalate/(R)-2-methylmalate dehydratase large subunit: Entcl_3652; 3-isopropylmalate/(R)-2-methylmalate dehydratase small subunit: Entcl_3653.
- (2R,3S)-3-Isopropylmalate => 4-Methyl-2-oxopentanoate. (2R,3S)-3-Isopropylmalate + NAD+ <=> 4-Methyl-2-oxopentanoate + CO2 + NADH + H+ (R10052, EC 1.1.1.85). Catalysed by 3-isopropylmalate dehydrogenase: Entcl_3651.
- 4-Methyl-2-oxopentanoate <=> L-Leucine. L-Leucine + 2-Oxoglutarate <=> 4-Methyl-2-oxopentanoate + L-Glutamate (R01090, EC 2.6.1.42). Catalysed by branched-chain amino acid aminotransferase: Entcl_4267.
- 4-Methyl-2-oxopentanoate => 3-Methylbutanoyl-CoA. 4-Methyl-2-oxopentanoate + CoA + NAD+ <=> 3-Methylbutanoyl-CoA + CO2 + NADH + H+ (R01651, EC 1.2.1.25). Catalysed by dihydrolipoyl dehydrogenase: Entcl_3612.
- 2-(2'-Methylthio)ethylmalic acid <=> 3-(2'-Methylthio)ethylmalic acid (R08620, EC 4.2.1.170). Catalysed by 3-isopropylmalate/(R)-2-methylmalate dehydratase large subunit: Entcl_3652.
- Links 2-Oxo-5-methylthiopentanoic acid and Homomethionine. 2-Oxo-5-methylthiopentanoic acid + L-Amino acid <=> Homomethionine + 2-Oxo acid (R08622, EC 2.6.1.-). Catalysed by branched-chain amino acid aminotransferase: Entcl_4267.
- 2-(3'-Methylthio)propylmalic acid <=> 3-(3'-Methylthio)propylmalic acid (R08624, EC 4.2.1.170). Catalysed by 3-isopropylmalate/(R)-2-methylmalate dehydratase large subunit: Entcl_3652.
- Links 2-Oxo-6-methylthiohexanoic acid and Dihomomethionine. 2-Oxo-6-methylthiohexanoic acid + L-Amino acid <=> Dihomomethionine + 2-Oxo acid (R08626, EC 2.6.1.-). Catalysed by branched-chain amino acid aminotransferase: Entcl_4267.
- 2-(4'-Methylthio)butylmalic acid <=> 3-(4'-Methylthio)butylmalic acid (R08628, EC 4.2.1.170). Catalysed by 3-isopropylmalate/(R)-2-methylmalate dehydratase large subunit: Entcl_3652.
- 2-(5'-Methylthio)pentylmalic acid <=> 3-(5'-Methylthio)pentylmalic acid (R08634, EC 4.2.1.170). Catalysed by 3-isopropylmalate/(R)-2-methylmalate dehydratase large subunit: Entcl_3652.
- 2-(6'-Methylthio)hexylmalic acid <=> 3-(6'-Methylthio)hexylmalic acid (R08641, EC 4.2.1.170). Catalysed by 3-isopropylmalate/(R)-2-methylmalate dehydratase large subunit: Entcl_3652.
- 2-(7'-Methylthio)heptylmalic acid <=> 3-(7'-Methylthio)heptylmalic acid (R08645, EC 4.2.1.170). Catalysed by 3-isopropylmalate/(R)-2-methylmalate dehydratase large subunit: Entcl_3652.

This pathway is 2-Oxocarboxylic acid metabolism - Enterobacter lignolyticus SCF1.
KEGG pathway esc01210
Class: Pathway map

2-Oxocarboxylic acids, also called 2-oxo acids and alpha-keto acids, are the most elementary set of metabolites that includes pyruvate (2-oxopropanoate), 2-oxobutanoate, oxaloacetate (2-oxosuccinate) and 2-oxoglutarate. This diagram illustrates the architecture of chain extension and modification reaction modules for 2-oxocarboxylic acids. The chain extension module RM001 is a tricarboxylic pathway where acetyl-CoA derived carbon is used to extend the chain length by one. The chain modification modules RM002 (including RM032) and RM033, together with a reductive amination step (RC00006 or RC00036), generate basic and branched-chain amino acids, respectively. The modification module RM030 is used in the biosynthesis of glucosinolates, a class of plant secondary metabolites, for conversion to oxime followed by addition of thio-glucose moiety. Furthermore, the chain extension from 2-oxoadipate to 2-oxosuberate is followed by coenzyme B biosynthesis in methonogenic archaea.

## Modules complete in this genome
- Valine/isoleucine biosynthesis, pyruvate => valine / 2-oxobutanoate => isoleucine (M00019)
- Ornithine biosynthesis, glutamate => ornithine (M00028)
- Citrate cycle, first carbon oxidation, oxaloacetate => 2-oxoglutarate (M00010)
- Citrate cycle, second carbon oxidation, 2-oxoglutarate => oxaloacetate (M00011)
- Leucine biosynthesis, 2-oxoisovalerate => 2-oxoisocaproate (M00432)
- Pyruvate oxidation, pyruvate => acetyl-CoA (M00307)
